Biotin metabolism in Homo sapiens
Subsystem of Recon3D_consistent (saracardoso/Metabolic_Models), a genome-scale metabolic model of Homo sapiens. It holds 12 reactions and 2 genes.
The model file names no subsystems; reactions are grouped by the subsystem or pathway that their identifiers have in BiGG, VMH, KEGG or MetaCyc, so a group may be only a fragment of its pathway.

1. Biotinidase (biotin), nuclear, EC 3.5.1.12
   Biocyt c + H2O => Biotin + L-Lysine  (nucleus)
   Genes: BTD

2. Biotinidase (biotin), extracellular, EC 3.5.1.12
   Biocyt c + H2O => Biotin + L-Lysine  (extracellular space)
   Genes: BTD

3. Apocarboxylase formation, mitochondrial
   Apocarboxlase (no lys residue) + L-Lysine => Apocarboxylase (Lys residue) + H2O + H+  (mitochondria)

4. Holocarboxylase synthestase (biotin protein ligase), mitochondrial
   Apocarboxylase (Lys residue) + Biotinyl 5 AMP => AMP + Holocarboxylase (biotin covalent bound to Lys residue of apoC) + H+  (mitochondria)
   Genes: HLCS

5. Proteolysis of apoC-Lys-btn, mitochondrial
   Holocarboxylase (biotin covalent bound to Lys residue of apoC) + H2O => Apocarboxlase (no lys residue) + Biocyt c  (mitochondria)

6. Biotinidase (biotin), mitochondrial, EC 3.5.1.12
   Biocyt c + H2O => Biotin + L-Lysine  (mitochondria)
   Genes: BTD

7. Biotin-[acetyl-CoA-carboxylase] ligase, mitochondrial, EC 6.3.4.10, 6.2.1.11, 6.3.4.15, 6.3.4.11, 6.3.4.9
   ATP + Biotin + H+ => Biotinyl 5 AMP + Diphosphate  (mitochondria)
   Genes: HLCS

8. Proteolysis of apoC-Lys-btn
   Holocarboxylase (biotin covalent bound to Lys residue of apoC) + H2O => Apocarboxlase (no lys residue) + Biocyt c  (cytosol)

9. Apocarboxylase formation
   Apocarboxlase (no lys residue) + L-Lysine => Apocarboxylase (Lys residue) + H2O + H+  (cytosol)

10. Holocarboxylase synthestase (biotin protein ligase)
   Apocarboxylase (Lys residue) + Biotinyl 5 AMP => AMP + Holocarboxylase (biotin covalent bound to Lys residue of apoC) + H+  (cytosol)
   Genes: HLCS

11. Biotinidase (biotin), EC 3.5.1.12
   Biocyt c + H2O => Biotin + L-Lysine  (cytosol)
   Genes: BTD

12. Biotin acetyl CoA carboxylase ligase, EC 6.3.4.10, 6.2.1.11, 6.3.4.15, 6.3.4.11, 6.3.4.9
   ATP + Biotin + H+ => Biotinyl 5 AMP + Diphosphate  (cytosol)
   Genes: HLCS